One subsystem of AGORA2 Escherichia coli PA34, a genome-scale metabolic model of Escherichia coli PA34, version 2.01: 14 reactions and 13 genes.

1. 3,4-Dihydroxy-2-butanone-4-phosphate synthase, EC 4.1.99.12
   D-ribulose 5-phosphate(2-) -> 3,4-dihydroxy-2-butanone 4-phosphate + Formate + proton  (cytosol)
   Genes: 1005505.3.3981_6.peg

2. riboflavin synthase, EC 2.5.1.9
   4-(1-D-Ribitylamino)-5-aminouracil + 3,4-dihydroxy-2-butanone 4-phosphate -> 6,7-Dimethyl-8-(1-D-ribityl)lumazine + 2 Water + hydrogenphosphate  (cytosol)
   Genes: 1005505.3.612_8.peg

3. riboflavin synthase, EC 2.5.1.9
   2 6,7-Dimethyl-8-(1-D-ribityl)lumazine -> 4-(1-D-Ribitylamino)-5-aminouracil + Riboflavin  (cytosol)
   Genes: 1005505.3.2290_10.peg

4. Riboflavin Kinase, EC 2.7.1.26
   ATP + Riboflavin -> ADP + FMN + proton  (cytosol)
   Genes: 1005505.3.148_19_17.peg

5. FMN Adenylyltransferase, EC 2.7.7.2
   ATP + FMN + proton -> Flavin adenine dinucleotide oxidized + Diphosphate  (cytosol)
   Genes: 1005505.3.148_19_17.peg

6. FMN reductase, EC 1.5.1.29
   FMN + proton + Nicotinamide adenine dinucleotide - reduced -> Reduced FMN + Nicotinamide adenine dinucleotide  (cytosol)
   Genes: BD44_RS19340

7. diaminohydroxyphosphoribosylaminopryrimidine deaminase (25drapp), EC 3.5.4.26
   2,5-Diamino-6-(ribosylamino)-4-(3H)-pyrimidinone 5-phosphate + Water + proton -> 5-Amino-6-(5-phosphoribosylamino)uracil + Ammonium  (cytosol)
   Genes: 1005505.3.611_2_5.peg

8. 5-amino-6-(5-phosphoribosylamino)uracil reductase, EC 1.1.1.193
   5-Amino-6-(5-phosphoribosylamino)uracil + proton + Nicotinamide adenine dinucleotide phosphate - reduced -> 5-Amino-6-(5-phosphoribitylamino)uracil + Nicotinamide adenine dinucleotide phosphate  (cytosol)
   Genes: 1005505.3.611_2_5.peg

9. pyrimidine phosphatase, EC 3.1.3.-
   5-Amino-6-(5-phosphoribitylamino)uracil + Water -> 4-(1-D-Ribitylamino)-5-aminouracil + hydrogenphosphate  (cytosol)

10. Ferroxidase, EC 1.16.3.1
   4 Fe2+ + 4 proton + O2 -> 4 Fe3+ + 2 Water  (cytosol)
   Genes: BD44_RS19970

11. GTP cyclohydrolase II, EC 3.5.4.25
   GTP + 3 Water -> 2,5-Diamino-6-hydroxy-4-(5-phosphoribosylamino)-pyrimidine + Formate + 2 proton + Diphosphate  (cytosol)
   Genes: 1005505.3.1896.peg

12. diaminohydroxyphosphoribosylaminopyrimidine deaminase, EC 3.5.4.26
   2,5-Diamino-6-hydroxy-4-(5-phosphoribosylamino)-pyrimidine + Water + proton -> 5-Amino-6-(5-phosphoribosylamino)uracil + Ammonium  (cytosol)
   Genes: BD44_RS22065 and BD44_RS22065

13. GTP diphosphokinase, EC 2.7.6.5
   ATP + GTP -> AMP + Guanosine 3-diphosphate 5-triphosphate + proton  (cytosol)
   Genes: BD44_RS07945 or BD44_RS03595

14. 5-Nucleotidase (dTMP), EC 3.1.3.35, 3.1.3.5, 3.1.3.89
   Water + NMN -> hydrogenphosphate + N-Ribosylnicotinamide  (cytosol)
   Genes: BD44_RS21735 or BD44_RS01355

Genes: 1005505.3.611_2_5.peg, 1005505.3.3981_6.peg, BD44_RS22065, BD44_RS19970, 1005505.3.148_19_17.peg, BD44_RS19340, 1005505.3.1896.peg, BD44_RS07945, BD44_RS03595, BD44_RS21735, BD44_RS01355, 1005505.3.612_8.peg, 1005505.3.2290_10.peg

Subsystem: Vitamin B2 metabolism